purine deoxyribonucleosides degradation II in Roseicyclus elongatus
Subsystem of Roseibacterium-elongatum (paromita98/RECONSTRUCTION-OF-GENOME-SCALE-METABOLIC-MODEL), a genome-scale metabolic model of Roseicyclus elongatus. It holds 13 reactions and 2 genes.

reaction | equation | compartment | EC | gene rule | PMID
rxn01137_c0: Adenosine aminohydrolase | H2O + H+ + Adenosine → NH3 + Inosine | cytosol | 3.5.4.4 | - | -
rxn01358_c0: inosine:phosphate alpha-D-ribosyltransferase | Phosphate + Inosine ⇌ Ribose 1-phosphate + HYXN | cytosol | 2.4.2.1 | NZ_CP004372_1_1656373_1657062 | -
rxn01985_c0: Deoxyinosine:orthophosphate ribosyltransferase | Phosphate + Deoxyinosine ⇌ HYXN + deoxyribose-1-phosphate | cytosol | 2.4.2.2, 2.4.2.4 | NZ_CP004372_1_1656373_1657062 or NZ_CP004372_1_3514472_3513186 | -
rxn01446_c0: Deoxyguanosine:orthophosphate ribosyltransferase | Phosphate + Deoxyguanosine ⇌ Guanine + deoxyribose-1-phosphate | cytosol | 2.4.2.2, 2.4.2.4 | NZ_CP004372_1_1656373_1657062 or NZ_CP004372_1_3514472_3513186 | -
rxn01548_c0: guanosine:phosphate alpha-D-ribosyltransferase | Phosphate + Guanosine ⇌ Ribose 1-phosphate + Guanine | cytosol | 2.4.2.1 | NZ_CP004372_1_1656373_1657062 | -
rxn01138_c0: Adenosine:phosphate alpha-D-ribosyltransferase | Phosphate + Adenosine ⇌ Adenine + Ribose 1-phosphate | cytosol | 2.4.2.1 | NZ_CP004372_1_1656373_1657062 | -
rxn01859_c0: Deoxyadenosine:orthophosphate ribosyltransferase | Phosphate + Deoxyadenosine ⇌ Adenine + deoxyribose-1-phosphate | cytosol | 2.4.2.1 | NZ_CP004372_1_1656373_1657062 | -
rxn01799_c0: deoxyuridine:orthophosphate 2-deoxy-D-ribosyltransferase | Phosphate + Deoxyuridine ⇌ Uracil + deoxyribose-1-phosphate | cytosol | 2.4.2.2, 2.4.2.4 | NZ_CP004372_1_1656373_1657062 or NZ_CP004372_1_3514472_3513186 | -
rxn01684_c0: purine-nucleoside:phosphate ribosyltransferase | Phosphate + Nebularine ⇌ Ribose 1-phosphate + Purine | cytosol | 2.4.2.1 | NZ_CP004372_1_1656373_1657062 | -
rxn01646_c0: N-Ribosylnicotinamide:orthophosphate ribosyltransferase | Phosphate + N-Ribosylnicotinamide → H+ + Nicotinamide + Ribose 1-phosphate | cytosol | 2.4.2.1 | NZ_CP004372_1_1656373_1657062 | -
rxn01647_c0: Nicotinate D-ribonucleoside:orthophosphate ribosyltransferase | Phosphate + Nicotinate D-ribonucleoside → H+ + Ribose 1-phosphate + Niacin | cytosol | 2.4.2.1 | NZ_CP004372_1_1656373_1657062 | -
rxn01649_c0: Xanthosine:orthophosphate ribosyltransferase | Phosphate + Xanthosine → Ribose 1-phosphate + XAN | cytosol | 2.4.2.1 | NZ_CP004372_1_1656373_1657062 | -
rxn01858_c0: Deoxyadenosine aminohydrolase | H2O + H+ + Deoxyadenosine → NH3 + Deoxyinosine | cytosol | 3.5.4.4 | - | -